YK0002 (franciscozorrilla/melanie_screen_GEMs): Glutamate metabolism
Organism: an organism or community that the file does not name
4 reactions and 4 genes.
The model file names no subsystems; reactions are grouped by the subsystem or pathway that their identifiers have in BiGG, VMH, KEGG or MetaCyc, so a group may be only a fragment of its pathway.

- ATP + L-Glutamate + Ammonium -> ADP + L-Glutamine + H+ + Phosphate in the cytosol. Glutamine synthetase (EC 6.3.1.2), encoded by NZ_CP030105_1_957.
- 2-Oxoglutarate + L-Glutamine + H+ + NADH -> 2 L-Glutamate + NAD+ in the cytosol. Glutamate synthase  NADH2 (EC 1.4.1.14), encoded by NZ_CP030105_1_2569.
- L-Glutamate + H+ -> 4-Aminobutanoate + CO2 in the cytosol. Glutamate Decarboxylase (EC 4.1.1.15), encoded by NZ_CP030105_1_2448.
- L-Glutamate + H2O + NADP+ <-> 2-Oxoglutarate + H+ + NADPH + Ammonium in the cytosol. Glutamate dehydrogenase (NADP) (EC 1.4.1.4), encoded by NZ_CP030105_1_598.

Genes: NZ_CP030105_1_957, NZ_CP030105_1_2448, NZ_CP030105_1_598, NZ_CP030105_1_2569